AGORA2 Clostridium pasteurianum DSM 525 ATCC 6013: Vitamin B6 metabolism
Organism: Clostridium pasteurianum DSM 525 ATCC 6013
3 reactions and 6 genes.

- H2O + O-Phospho-4-hydroxy-L-threonine -> 4-Hydroxy-L-threonine + phosphate in the cytosol. 4-Hydroxy-L-threonine synthase (EC 4.2.3.1), encoded by F502_RS11435 or F502_RS18600.
- D-Erythrose 4-phosphate + H2O + NAD+ <-> 4-Phospho-D-erythronate + 2 H+ + NADH in the cytosol. Erythrose 4-phosphate dehydrogenase (EC 1.2.1.72), encoded by F502_RS08850 or F502_RS06030.
- Glyceraldehyde 3-phosphate + L-glutamine + D-ribulose 5-phosphate(2-) -> L-glutamate + 3 H2O + H+ + phosphate + Pyridoxal 5-phosphate in the cytosol. Pyridoxine biosynthesis glutamine amidotransferase (EC 2.4.2.-), encoded by F502_RS07550 or F502_RS07545.